One subsystem of GCA_000026225.1 (dienerlab/2026_strain_course), a genome-scale metabolic model of an organism or community that the file does not name: 3 reactions and 1 gene.

1. ATP:lipoate adenylyltransferase, EC 6.3.1.20
   ATP + Lipoate -> PPi + Lipoyl-AMP  (cytosol)
   Genes: CU928158_2_4244

2. rxn07585, EC 6.3.1.20
   Apoprotein + Lipoyl-AMP -> 2 H+ + AMP + Protein N6-(lipoyl)lysine  (cytosol)
   Genes: CU928158_2_4244

3. ATP:lipoate adenylyltransferase, EC 6.3.1.20
   ATP + (R)-Lipoic acid -> PPi + Lipoyl-AMP  (cytosol)
   Genes: CU928158_2_4244

Subsystem: lipoate salvage I